A KEGG organism pathway
Organism: Segatella baroniae (Prokaryotes > Bacteria > Bacteroidota > Segatella)
Derived from the reference map by orthology, which does not show that the pathway is active here.
Only part of this genome's gene assignments is listed here. (part 2 of 4)

[Reaction sequence 21 (genes listed for only part of it)]
13) (3S)-Citryl-CoA <=> Oxaloacetate + Acetyl-CoA. Reaction R00354.

[Reaction sequence 22 (genes listed for only part of it)]
1) GTP <=> Formamidopyrimidine nucleoside triphosphate. Reaction R00428 (folE), as in step 1 of reaction sequence 5.
2) Formamidopyrimidine nucleoside triphosphate <=> 2,5-Diaminopyrimidine nucleoside triphosphate. Reaction R05046 (folE), as in step 2 of reaction sequence 5.
3) 2,5-Diaminopyrimidine nucleoside triphosphate <=> 2,5-Diamino-6-(5'-triphosphoryl-3',4'-trihydroxy-2'-oxopentyl)-amino-4-oxopyrimidine. Reaction R05048 (folE), as in step 3 of reaction sequence 5.
4) 2,5-Diamino-6-(5'-triphosphoryl-3',4'-trihydroxy-2'-oxopentyl)-amino-4-oxopyrimidine <=> 7,8-Dihydroneopterin 3'-triphosphate. Reaction R04639 (folE), as in step 4 of reaction sequence 5.
5) 7,8-Dihydroneopterin 3'-triphosphate <=> Dihydroneopterin phosphate. Reaction R04638.
6) Dihydroneopterin phosphate <=> 7,8-Dihydroneopterin. Reaction R04621.
7) 7,8-Dihydroneopterin <=> 6-(Hydroxymethyl)-7,8-dihydropterin. 7,8-Dihydroneopterin <=> Glycolaldehyde + 6-(Hydroxymethyl)-7,8-dihydropterin (R03504, EC 4.1.2.25). Catalysed by 7,8-dihydroneopterin aldolase/epimerase/oxygenase: folB (L6469_07310).
8) 6-(Hydroxymethyl)-7,8-dihydropterin <=> 6-Hydroxymethyl-7,8-dihydropterin diphosphate. ATP + 6-(Hydroxymethyl)-7,8-dihydropterin <=> AMP + 6-Hydroxymethyl-7,8-dihydropterin diphosphate (R03503, EC 2.7.6.3). Catalysed by 2-amino-4-hydroxy-6-hydroxymethyldihydropteridine diphosphokinase: L6469_01820.
9) From the product of step 7: 6-(Hydroxymethyl)-7,8-dihydropterin <=> Dihydropteroate. 6-(Hydroxymethyl)-7,8-dihydropterin + 4-Aminobenzoate <=> Dihydropteroate + H2O (R03066, EC 2.5.1.15). Catalysed by dihydropteroate synthase: folP (L6469_08365).
10) From the product of step 8: 6-Hydroxymethyl-7,8-dihydropterin diphosphate <=> Dihydropteroate. 6-Hydroxymethyl-7,8-dihydropterin diphosphate + 4-Aminobenzoate <=> Diphosphate + Dihydropteroate (R03067, EC 2.5.1.15). Catalysed by dihydropteroate synthase: folP.
11) Dihydropteroate <=> Dihydrofolate. ATP + Dihydropteroate + L-Glutamate <=> ADP + Orthophosphate + Dihydrofolate (R02237, EC 6.3.2.12, 6.3.2.17). Catalysed by dihydrofolate synthase / folylpolyglutamate synthase: L6469_04960.
12) Dihydrofolate <=> Tetrahydrofolate. Reaction R00936 or R00939.

[Reaction sequence 23 (genes listed for only part of it)]
1) L-Glutamate <=> L-Glutamyl-tRNA(Glu). tRNA(Glu) + L-Glutamate + ATP <=> L-Glutamyl-tRNA(Glu) + Diphosphate + AMP (R05578, EC 6.1.1.17). Catalysed by glutamyl-tRNA synthetase: gltX (L6469_08150).
2) L-Glutamyl-tRNA(Glu) <=> (S)-4-Amino-5-oxopentanoate. L-Glutamyl-tRNA(Glu) + NADPH + H+ <=> (S)-4-Amino-5-oxopentanoate + tRNA(Glu) + NADP+ (R04109, EC 1.2.1.70). Catalysed by glutamyl-tRNA reductase: hemA (L6469_14330).
3) (S)-4-Amino-5-oxopentanoate <=> 5-Aminolevulinate. 5-Aminolevulinate <=> (S)-4-Amino-5-oxopentanoate (R02272, EC 5.4.3.8). Catalysed by glutamate-1-semialdehyde 2,1-aminomutase: hemL (L6469_14350).
4) 5-Aminolevulinate <=> Porphobilinogen. 2 5-Aminolevulinate <=> Porphobilinogen + 2 H2O (R00036, EC 4.2.1.24). Catalysed by porphobilinogen synthase: hemB (L6469_14345).
5) Porphobilinogen <=> Hydroxymethylbilane. 4 Porphobilinogen + H2O <=> Hydroxymethylbilane + 4 Ammonia (R00084, EC 2.5.1.61). Catalysed by hydroxymethylbilane synthase: hemC (L6469_14335).
6) Hydroxymethylbilane <=> Uroporphyrinogen III. Reaction R03165.
7) Uroporphyrinogen III <=> Coproporphyrinogen III. Uroporphyrinogen III <=> Coproporphyrinogen III + 4 CO2 (R03197, EC 4.1.1.37). Catalysed by uroporphyrinogen decarboxylase: hemE (L6469_14325).
8) Coproporphyrinogen III <=> Protoporphyrinogen IX. Coproporphyrinogen III + 2 S-Adenosyl-L-methionine <=> Protoporphyrinogen IX + 2 CO2 + 2 L-Methionine + 2 5'-Deoxyadenosine (R06895, EC 1.3.98.3). Catalysed by oxygen-independent coproporphyrinogen III oxidase: hemN (L6469_10605).
9) Protoporphyrinogen IX <=> Protoporphyrin. Protoporphyrinogen IX + 3 Oxygen <=> Protoporphyrin + 3 Hydrogen peroxide (R03222, EC 1.3.3.4). Catalysed by protoporphyrinogen/coproporphyrinogen III oxidase: hemG (L6469_10610).
10) Protoporphyrin <=> Heme. Reaction R00310.

[Reaction sequence 24 (genes listed for only part of it)]
1) 5-Phospho-alpha-D-ribose 1-diphosphate + L-Glutamine <=> 5-Phosphoribosylamine. Reaction R01072.
2) 5-Phosphoribosylamine <=> 5'-Phosphoribosylglycinamide. ATP + 5-Phosphoribosylamine + Glycine <=> ADP + Orthophosphate + 5'-Phosphoribosylglycinamide (R04144, EC 6.3.4.13). Catalysed by phosphoribosylamine---glycine ligase: purD (L6469_00125).
3) 5'-Phosphoribosylglycinamide <=> 5'-Phosphoribosyl-N-formylglycinamide. Formate + ATP + 5'-Phosphoribosylglycinamide <=> ADP + Orthophosphate + 5'-Phosphoribosyl-N-formylglycinamide (R06974, EC 6.3.1.21). Catalysed by phosphoribosylglycinamide formyltransferase 2: purT (L6469_07140).
4) 5'-Phosphoribosyl-N-formylglycinamide <=> 2-(Formamido)-N1-(5'-phosphoribosyl)acetamidine. ATP + 5'-Phosphoribosyl-N-formylglycinamide + L-Glutamine + H2O <=> ADP + Orthophosphate + 2-(Formamido)-N1-(5'-phosphoribosyl)acetamidine + L-Glutamate (R04463, EC 6.3.5.3). Catalysed by phosphoribosylformylglycinamidine synthase: purL (L6469_10250).
5) 2-(Formamido)-N1-(5'-phosphoribosyl)acetamidine <=> Aminoimidazole ribotide. ATP + 2-(Formamido)-N1-(5'-phosphoribosyl)acetamidine <=> ADP + Orthophosphate + Aminoimidazole ribotide (R04208, EC 6.3.3.1). Catalysed by phosphoribosylformylglycinamidine cyclo-ligase: L6469_01235.
6) Aminoimidazole ribotide <=> 5-Carboxyamino-1-(5-phospho-D-ribosyl)imidazole. Reaction R07404.
7) 5-Carboxyamino-1-(5-phospho-D-ribosyl)imidazole <=> 1-(5-Phospho-D-ribosyl)-5-amino-4-imidazolecarboxylate (R07405, EC 5.4.99.18). Catalysed by 5-(carboxyamino)imidazole ribonucleotide mutase: purE (L6469_09055).
8) 1-(5-Phospho-D-ribosyl)-5-amino-4-imidazolecarboxylate <=> 1-(5'-Phosphoribosyl)-5-amino-4-(N-succinocarboxamide)-imidazole. ATP + 1-(5-Phospho-D-ribosyl)-5-amino-4-imidazolecarboxylate + L-Aspartate <=> ADP + Orthophosphate + 1-(5'-Phosphoribosyl)-5-amino-4-(N-succinocarboxamide)-imidazole (R04591, EC 6.3.2.6). Catalysed by phosphoribosylaminoimidazole-succinocarboxamide synthase: L6469_01250.
9) 1-(5'-Phosphoribosyl)-5-amino-4-(N-succinocarboxamide)-imidazole <=> 1-(5'-Phosphoribosyl)-5-amino-4-imidazolecarboxamide. 1-(5'-Phosphoribosyl)-5-amino-4-(N-succinocarboxamide)-imidazole <=> Fumarate + 1-(5'-Phosphoribosyl)-5-amino-4-imidazolecarboxamide (R04559, EC 4.3.2.2). Catalysed by adenylosuccinate lyase: purB.
10) 1-(5'-Phosphoribosyl)-5-amino-4-imidazolecarboxamide <=> 1-(5'-Phosphoribosyl)-5-formamido-4-imidazolecarboxamide. Reaction R04560 or R06975.
11) 1-(5'-Phosphoribosyl)-5-formamido-4-imidazolecarboxamide <=> IMP. Reaction R01127.

[Reaction sequence 25 (genes listed for only part of it)]
1) alpha-D-Glucose <=> alpha-D-Glucose 6-phosphate. Reaction R01786 or R02189 or R09085.
2) alpha-D-Glucose 6-phosphate <=> D-Fructose 6-phosphate (R13199, EC 5.3.1.9). Catalysed by glucose-6-phosphate isomerase: L6469_06050.
3) D-Fructose 6-phosphate <=> D-Fructose 1,6-bisphosphate. ATP + D-Fructose 6-phosphate <=> ADP + D-Fructose 1,6-bisphosphate (R00756, EC 2.7.1.11). Catalysed by 6-phosphofructokinase 1: pfkA (L6469_01475).
4) D-Fructose 1,6-bisphosphate <=> Glycerone phosphate + D-Glyceraldehyde 3-phosphate (R01068, EC 4.1.2.13). Catalysed by fructose-bisphosphate aldolase, class II: L6469_07855.
5) Glycerone phosphate <=> D-Glyceraldehyde 3-phosphate. Reaction R01015.
6) D-Glyceraldehyde 3-phosphate <=> 3-Phospho-D-glyceroyl phosphate. D-Glyceraldehyde 3-phosphate + Orthophosphate + NAD+ <=> 3-Phospho-D-glyceroyl phosphate + NADH + H+ (R01061, EC 1.2.1.12). Catalysed by glyceraldehyde 3-phosphate dehydrogenase (phosphorylating): gap (L6469_00495).
7) 3-Phospho-D-glyceroyl phosphate <=> 3-Phospho-D-glycerate. Reaction R01512.
8) 3-Phospho-D-glycerate <=> 2-Phospho-D-glycerate. 2-Phospho-D-glycerate <=> 3-Phospho-D-glycerate (R01518, EC 5.4.2.12). Catalysed by 2,3-bisphosphoglycerate-independent phosphoglycerate mutase: gpmI (L6469_08575); 2,3-bisphosphoglycerate-independent phosphoglycerate mutase: L6469_04925.
9) 2-Phospho-D-glycerate <=> Phosphoenolpyruvate. 2-Phospho-D-glycerate <=> Phosphoenolpyruvate + H2O (R00658, EC 4.2.1.11). Catalysed by enolase 1/2/3: eno (L6469_11605).
10) Phosphoenolpyruvate <=> Pyruvate. ATP + Pyruvate <=> ADP + Phosphoenolpyruvate (R00200, EC 2.7.1.40). Catalysed by pyruvate kinase: pyk (L6469_05030).

[Reaction sequence 26 (genes listed for only part of it)]
1) L-Glutamyl-tRNA(Glu) <=> (S)-4-Amino-5-oxopentanoate. Reaction R04109 (hemA), as in step 2 of reaction sequence 23.
2) (S)-4-Amino-5-oxopentanoate <=> 5-Aminolevulinate. Reaction R02272 (hemL), as in step 3 of reaction sequence 23.
3) 5-Aminolevulinate <=> Porphobilinogen. Reaction R00036 (hemB), as in step 4 of reaction sequence 23.
4) Porphobilinogen <=> Hydroxymethylbilane. Reaction R00084 (hemC), as in step 5 of reaction sequence 23.
5) Hydroxymethylbilane <=> Uroporphyrinogen III. Reaction R03165.
6) Uroporphyrinogen III <=> Precorrin 2. 2 S-Adenosyl-L-methionine + Uroporphyrinogen III <=> 2 S-Adenosyl-L-homocysteine + Precorrin 2 (R03194, EC 2.1.1.107). Catalysed by uroporphyrin-III C-methyltransferase / precorrin-2 dehydrogenase / sirohydrochlorin ferrochelatase: cobA (L6469_11770).
7) Precorrin 2 <=> Sirohydrochlorin. Precorrin 2 + NAD+ <=> Sirohydrochlorin + NADH + H+ (R03947, EC 1.3.1.76). Catalysed by uroporphyrin-III C-methyltransferase / precorrin-2 dehydrogenase / sirohydrochlorin ferrochelatase: cobA.
8) Sirohydrochlorin <=> Siroheme. Siroheme + 2 H+ <=> Fe2+ + Sirohydrochlorin (R02864, EC 4.99.1.4). Catalysed by uroporphyrin-III C-methyltransferase / precorrin-2 dehydrogenase / sirohydrochlorin ferrochelatase: cobA.

[Reaction sequence 27 (genes listed for only part of it)]
1) Oxaloacetate <=> Phosphoenolpyruvate. ATP + Oxaloacetate <=> ADP + Phosphoenolpyruvate + CO2 (R00341, EC 4.1.1.49). Catalysed by phosphoenolpyruvate carboxykinase (ATP): pckA (L6469_09260).
2) Phosphoenolpyruvate <=> 2-Phospho-D-glycerate. Reaction R00658 (eno), as in step 9 of reaction sequence 25.
3) 2-Phospho-D-glycerate <=> 3-Phospho-D-glycerate. Reaction R01518 (gpmI, L6469_04925), as in step 8 of reaction sequence 25.
4) 3-Phospho-D-glycerate <=> 3-Phospho-D-glyceroyl phosphate. Reaction R01512.
5) 3-Phospho-D-glyceroyl phosphate <=> D-Glyceraldehyde 3-phosphate. Reaction R01061 (gap), as in step 6 of reaction sequence 25.
6) D-Glyceraldehyde 3-phosphate <=> Glycerone phosphate. Reaction R01015.
7) Glycerone phosphate + D-Glyceraldehyde 3-phosphate <=> D-Fructose 1,6-bisphosphate. Reaction R01068 (L6469_07855), as in step 4 of reaction sequence 25.
8) D-Fructose 1,6-bisphosphate <=> D-Fructose 6-phosphate. D-Fructose 1,6-bisphosphate + H2O <=> D-Fructose 6-phosphate + Orthophosphate (R00762, EC 3.1.3.11). Catalysed by fructose-1,6-bisphosphatase III: L6469_01530.

[Reaction sequence 28 (genes listed for only part of it)]
1) L-Aspartate <=> 4-Phospho-L-aspartate. Reaction R00480 (L6469_01550, thrA), as in step 1 of reaction sequence 6.
2) 4-Phospho-L-aspartate <=> L-Aspartate 4-semialdehyde. Reaction R02291.
3) L-Aspartate 4-semialdehyde <=> L-Homoserine. L-Homoserine + NAD+ <=> L-Aspartate 4-semialdehyde + NADH + H+ (R01773, EC 1.1.1.3). Catalysed by bifunctional aspartokinase / homoserine dehydrogenase 1: thrA. Alternatively: L-Homoserine + NADP+ <=> L-Aspartate 4-semialdehyde + NADPH + H+ (R01775, EC 1.1.1.3). Catalysed by bifunctional aspartokinase / homoserine dehydrogenase 1: thrA.
4) L-Homoserine <=> O-Succinyl-L-homoserine. Succinyl-CoA + L-Homoserine <=> CoA + O-Succinyl-L-homoserine (R01777, EC 2.3.1.46). Catalysed by homoserine O-succinyltransferase/O-acetyltransferase: metA (L6469_05115).
5) O-Succinyl-L-homoserine <=> L-Cystathionine. Reaction R03260.
6) From the product of step 3: L-Homoserine <=> O-Phospho-L-homoserine. Reaction R01771.
7) O-Phospho-L-homoserine <=> L-Cystathionine. Reaction R13363.
8) L-Cystathionine <=> L-Homocysteine. Reaction R01286.
9) L-Homocysteine <=> L-Methionine. 5-Methyltetrahydrofolate + L-Homocysteine <=> Tetrahydrofolate + L-Methionine (R00946, EC 2.1.1.13). Catalysed by 5-methyltetrahydrofolate--homocysteine methyltransferase: metH (L6469_02970). Alternatively: 5-Methyltetrahydropteroyltri-L-glutamate + L-Homocysteine <=> Tetrahydropteroyltri-L-glutamate + L-Methionine (R04405, EC 2.1.1.14). Catalysed by 5-methyltetrahydropteroyltriglutamate--homocysteine methyltransferase: metE (L6469_03485).

[Reaction sequence 29 (genes listed for only part of it)]
1) L-Glutamate <=> N-Acetyl-L-glutamate. Reaction R00259.
2) N-Acetyl-L-glutamate <=> N-Acetyl-L-glutamate 5-phosphate. ATP + N-Acetyl-L-glutamate <=> ADP + N-Acetyl-L-glutamate 5-phosphate (R02649, EC 2.7.2.8). Catalysed by acetylglutamate kinase: argB (L6469_08710).
3) N-Acetyl-L-glutamate 5-phosphate <=> N-Acetyl-L-glutamate 5-semialdehyde. N-Acetyl-L-glutamate 5-semialdehyde + Orthophosphate + NADP+ <=> N-Acetyl-L-glutamate 5-phosphate + NADPH + H+ (R03443, EC 1.2.1.38). Catalysed by N-acetyl-gamma-glutamyl-phosphate reductase: argC (L6469_08255).
4) N-Acetyl-L-glutamate 5-semialdehyde <=> N-Acetylornithine. N-Acetylornithine + 2-Oxoglutarate <=> N-Acetyl-L-glutamate 5-semialdehyde + L-Glutamate (R02283, EC 2.6.1.11). Catalysed by acetylornithine/N-succinyldiaminopimelate aminotransferase: L6469_08260.
5) N-Acetylornithine + Carbamoyl phosphate <=> N-Acetyl-L-citrulline. Reaction R07245.
6) N-Acetyl-L-citrulline <=> L-Citrulline. N-Acetyl-L-citrulline + H2O <=> Acetate + L-Citrulline (R09107, EC 3.5.1.16). Catalysed by acetylornithine deacetylase: L6469_08425.
7) L-Citrulline + L-Aspartate <=> N-(L-Arginino)succinate. ATP + L-Citrulline + L-Aspartate <=> AMP + Diphosphate + N-(L-Arginino)succinate (R01954, EC 6.3.4.5). Catalysed by argininosuccinate synthase: L6469_08250.
8) N-(L-Arginino)succinate <=> L-Arginine + Fumarate. N-(L-Arginino)succinate <=> Fumarate + L-Arginine (R01086, EC 4.3.2.1). Catalysed by argininosuccinate lyase: argH (L6469_09455).

[Reaction sequence 30 (genes listed for only part of it)]
1) Chorismate <=> Isochorismate. Reaction R01717.
2) Isochorismate <=> 2-Succinyl-5-enolpyruvyl-6-hydroxy-3-cyclohexene-1-carboxylate. Isochorismate + 2-Oxoglutarate <=> 2-Succinyl-5-enolpyruvyl-6-hydroxy-3-cyclohexene-1-carboxylate + CO2 (R08165, EC 2.2.1.9). Catalysed by 2-succinyl-5-enolpyruvyl-6-hydroxy-3-cyclohexene-1-carboxylate synthase: menD (L6469_06010).
3) 2-Succinyl-5-enolpyruvyl-6-hydroxy-3-cyclohexene-1-carboxylate <=> (1R,6R)-6-Hydroxy-2-succinylcyclohexa-2,4-diene-1-carboxylate. Reaction R08166.
4) (1R,6R)-6-Hydroxy-2-succinylcyclohexa-2,4-diene-1-carboxylate <=> 2-Succinylbenzoate. Reaction R04031.
5) 2-Succinylbenzoate <=> 2-Succinylbenzoyl-CoA. ATP + 2-Succinylbenzoate + CoA <=> AMP + Diphosphate + 2-Succinylbenzoyl-CoA (R04030, EC 6.2.1.26). Catalysed by o-succinylbenzoate---CoA ligase: L6469_05995.
6) 2-Succinylbenzoyl-CoA <=> 1,4-Dihydroxy-2-naphthoyl-CoA. 2-Succinylbenzoyl-CoA <=> 1,4-Dihydroxy-2-naphthoyl-CoA + H2O (R07263, EC 4.1.3.36). Catalysed by naphthoate synthase: menB (L6469_06005).
7) 1,4-Dihydroxy-2-naphthoyl-CoA <=> 1,4-Dihydroxy-2-naphthoate. Reaction R07262.
8) 1,4-Dihydroxy-2-naphthoate + all-trans-Polyprenyl diphosphate <=> Demethylmenaquinol. all-trans-Polyprenyl diphosphate + 1,4-Dihydroxy-2-naphthoate <=> Demethylmenaquinol + Diphosphate + CO2 (R10757, EC 2.5.1.74). Catalysed by 1,4-dihydroxy-2-naphthoate polyprenyltransferase: menA (L6469_02815).
9) Demethylmenaquinol <=> Menaquinol. Demethylmenaquinol + S-Adenosyl-L-methionine <=> Menaquinol + S-Adenosyl-L-homocysteine (R09736, EC 2.1.1.163). Catalysed by demethylmenaquinone methyltransferase / 2-methoxy-6-polyprenyl-1,4-benzoquinol methylase: ubiE (L6469_01245).

[Reaction sequence 31 (genes listed for only part of it)]
1) Oxaloacetate + Propanoyl-CoA <=> 2-Methylcitrate. 2-Methylcitrate + CoA <=> Propanoyl-CoA + Oxaloacetate + H2O (R00931, EC 2.3.3.5). Catalysed by 2-methylcitrate synthase: L6469_05095.
2) 2-Methylcitrate <=> 2-Methyl-trans-aconitate. Reaction R11263.
3) 2-Methyl-trans-aconitate <=> (Z)-But-2-ene-1,2,3-tricarboxylate. Reaction R11264.
4) (Z)-But-2-ene-1,2,3-tricarboxylate <=> (2S,3R)-3-Hydroxybutane-1,2,3-tricarboxylate. (2S,3R)-3-Hydroxybutane-1,2,3-tricarboxylate <=> (Z)-But-2-ene-1,2,3-tricarboxylate + H2O (R04425, EC 4.2.1.99). Catalysed by aconitate hydratase A / 2-methylisocitrate dehydratase: L6469_05100.
5) (2S,3R)-3-Hydroxybutane-1,2,3-tricarboxylate <=> Succinate. Reaction R00409.
6) Succinate <=> Fumarate. Reaction R02164 (L6469_08900, L6469_08895, L6469_08905), as in step 8 of reaction sequence 20.
7) Fumarate <=> (S)-Malate. Reaction R01082 (L6469_07270), as in step 9 of reaction sequence 20.
8) (S)-Malate <=> Oxaloacetate. Reaction R00342 (L6469_08125), as in step 10 of reaction sequence 20.

[Reaction sequence 32 (genes listed for only part of it)]
1) ADP <=> dADP. Reaction R02017.
2) dADP <=> dATP. ATP + dADP <=> ADP + dATP (R01137, EC 2.7.4.6). Catalysed by nucleoside-diphosphate kinase: ndk.
3) New starting compound: GDP <=> dGDP. Reaction R02019.
4) dGDP <=> dGTP. ATP + dGDP <=> ADP + dGTP (R01857, EC 2.7.4.6). Catalysed by nucleoside-diphosphate kinase: ndk.
5) New starting compound: CDP <=> dCDP. Reaction R02024.
6) dCDP <=> dCTP. ATP + dCDP <=> ADP + dCTP (R02326, EC 2.7.4.6). Catalysed by nucleoside-diphosphate kinase: ndk.
7) New starting compound: UDP <=> dUDP. Reaction R02018.
8) dUDP <=> dUTP. ATP + dUDP <=> ADP + dUTP (R02331, EC 2.7.4.6). Catalysed by nucleoside-diphosphate kinase: ndk.

[Reaction sequence 33 (genes listed for only part of it)]
1) AMP <=> IMP. Reaction R00181.
2) IMP <=> Inosine. IMP + H2O <=> Inosine + Orthophosphate (R01126, EC 3.1.3.5). Catalysed by 5'/3'-nucleotidase: surE (L6469_06310).
3) From the substrate of step 1: AMP <=> Adenosine. AMP + H2O <=> Adenosine + Orthophosphate (R00183, EC 3.1.3.5). Catalysed by 5'/3'-nucleotidase: surE.
4) Adenosine <=> Inosine. Adenosine + H2O <=> Inosine + Ammonia (R01560, EC 3.5.4.4). Catalysed by purine-nucleoside/S-methyl-5'-thioadenosine phosphorylase / adenosine deaminase: pgeF (L6469_07830).
5) Inosine <=> Hypoxanthine. Inosine + Orthophosphate <=> Hypoxanthine + alpha-D-Ribose 1-phosphate (R01863, EC 2.4.2.1). Catalysed by purine-nucleoside phosphorylase: deoD (L6469_02100); purine-nucleoside/S-methyl-5'-thioadenosine phosphorylase / adenosine deaminase: pgeF.
6) Hypoxanthine <=> Xanthine. Reaction R01768 or R01769.
7) Xanthine <=> Urate. Reaction R02103 or R02107.

[Reaction sequence 34 (genes listed for only part of it)]
1) D-Fructose 6-phosphate <=> D-Glucosamine 6-phosphate. L-Glutamine + D-Fructose 6-phosphate <=> L-Glutamate + D-Glucosamine 6-phosphate (R00768, EC 2.6.1.16). Catalysed by glutamine---fructose-6-phosphate transaminase (isomerizing): glmS (L6469_02150), glmS (L6469_11245), glmS (L6469_11395), glmS (L6469_14505).
2) D-Glucosamine 6-phosphate <=> alpha-D-Glucosamine 1-phosphate. Reaction R02060.
3) alpha-D-Glucosamine 1-phosphate <=> N-Acetyl-alpha-D-glucosamine 1-phosphate. Reaction R05332.
4) N-Acetyl-alpha-D-glucosamine 1-phosphate <=> UDP-N-acetyl-alpha-D-glucosamine. Reaction R00416.
5) UDP-N-acetyl-alpha-D-glucosamine <=> UDP-N-acetyl-3-(1-carboxyvinyl)-D-glucosamine. Phosphoenolpyruvate + UDP-N-acetyl-alpha-D-glucosamine <=> UDP-N-acetyl-3-(1-carboxyvinyl)-D-glucosamine + Orthophosphate (R00660, EC 2.5.1.7). Catalysed by UDP-N-acetylglucosamine 1-carboxyvinyltransferase: murA (L6469_09920).
6) UDP-N-acetyl-3-(1-carboxyvinyl)-D-glucosamine <=> UDP-N-acetylmuramate. UDP-N-acetylmuramate + NAD+ <=> UDP-N-acetyl-3-(1-carboxyvinyl)-D-glucosamine + NADH + H+ (R03191, EC 1.3.1.98). Catalysed by UDP-N-acetylmuramate dehydrogenase: murB (L6469_05190). Alternatively: UDP-N-acetylmuramate + NADP+ <=> UDP-N-acetyl-3-(1-carboxyvinyl)-D-glucosamine + NADPH + H+ (R03192, EC 1.3.1.98). Catalysed by UDP-N-acetylmuramate dehydrogenase: murB.

[Reaction sequence 35 (genes listed for only part of it)]
1) Ammonia <=> L-Glutamine. ATP + L-Glutamate + Ammonia <=> ADP + Orthophosphate + L-Glutamine (R00253, EC 6.3.1.2). Catalysed by glutamine synthetase: L6469_09785, L6469_09855.
2) L-Glutamine <=> Carbamoyl phosphate. 2 ATP + L-Glutamine + HCO3- + H2O <=> 2 ADP + Orthophosphate + L-Glutamate + Carbamoyl phosphate (R00575, EC 6.3.5.5). Catalysed by carbamoyl-phosphate synthase large subunit: carB (L6469_02165), carB (L6469_13785); carbamoyl-phosphate synthase small subunit: carA (L6469_02160).
3) Carbamoyl phosphate <=> L-Citrulline. Reaction R01398.
4) L-Citrulline <=> N-(L-Arginino)succinate. Reaction R01954 (L6469_08250), as in step 7 of reaction sequence 29.
5) N-(L-Arginino)succinate <=> L-Arginine. Reaction R01086 (argH), as in step 8 of reaction sequence 29.
6) L-Arginine <=> CO2 + Ammonia. Reaction R13308.

[Reaction sequence 36]
1) Dimethylallyl diphosphate + Isopentenyl diphosphate <=> Geranyl diphosphate. Dimethylallyl diphosphate + Isopentenyl diphosphate <=> Diphosphate + Geranyl diphosphate (R01658, EC 2.5.1.1). Catalysed by geranylgeranyl diphosphate synthase, type II: L6469_07215.
2) Geranyl diphosphate + Isopentenyl diphosphate <=> trans,trans-Farnesyl diphosphate. Geranyl diphosphate + Isopentenyl diphosphate <=> Diphosphate + trans,trans-Farnesyl diphosphate (R02003, EC 2.5.1.10). Catalysed by geranylgeranyl diphosphate synthase, type II: L6469_07215.
3) trans,trans-Farnesyl diphosphate + Isopentenyl diphosphate <=> Geranylgeranyl diphosphate. trans,trans-Farnesyl diphosphate + Isopentenyl diphosphate <=> Diphosphate + Geranylgeranyl diphosphate (R02061, EC 2.5.1.29). Catalysed by geranylgeranyl diphosphate synthase, type II: L6469_07215.

[Reaction sequence 37 (genes listed for only part of it)]
1) D-Glucuronate <=> D-Fructuronate (R01482, EC 5.3.1.12). Catalysed by glucuronate isomerase: uxaC (L6469_02140).
2) D-Fructuronate <=> D-Mannonate. Reaction R02454.
3) D-Mannonate <=> 2-Dehydro-3-deoxy-D-gluconate. D-Mannonate <=> 2-Dehydro-3-deoxy-D-gluconate + H2O (R05606, EC 4.2.1.8). Catalysed by mannonate dehydratase: uxuA (L6469_04575).
4) 2-Dehydro-3-deoxy-D-gluconate <=> 2-Dehydro-3-deoxy-6-phospho-D-gluconate. Reaction R01541.
5) 2-Dehydro-3-deoxy-6-phospho-D-gluconate <=> Pyruvate + D-Glyceraldehyde 3-phosphate. 2-Dehydro-3-deoxy-6-phospho-D-gluconate <=> D-Glyceraldehyde 3-phosphate + Pyruvate (R05605, EC 4.1.2.14). Catalysed by 2-dehydro-3-deoxyphosphogluconate aldolase / (4S)-4-hydroxy-2-oxoglutarate aldolase: L6469_02915.

[Reaction sequence 38 (genes listed for only part of it)]
1) L-Aspartate <=> Iminoaspartate. L-Aspartate + Oxygen <=> Iminoaspartate + Hydrogen peroxide (R00481, EC 1.4.3.16). Catalysed by L-aspartate oxidase: nadB (L6469_06470).
2) Iminoaspartate <=> Quinolinate. Quinolinate + 2 H2O + Orthophosphate <=> Iminoaspartate + Glycerone phosphate (R04292, EC 2.5.1.72). Catalysed by quinolinate synthase: nadA (L6469_09000).
3) Quinolinate <=> Nicotinate D-ribonucleotide. Nicotinate D-ribonucleotide + Diphosphate + CO2 <=> Quinolinate + 5-Phospho-alpha-D-ribose 1-diphosphate (R03348, EC 2.4.2.19). Catalysed by nicotinate-nucleotide pyrophosphorylase (carboxylating): nadC (L6469_02005).
4) Nicotinate D-ribonucleotide <=> Deamino-NAD+. Reaction R03005.
5) Deamino-NAD+ <=> NAD+. Reaction R00189 or R00257.

[Reaction sequence 39 (genes listed for only part of it)]
1) L-Valine <=> 3-Methyl-2-oxobutanoic acid. Reaction R01214.
2) 3-Methyl-2-oxobutanoic acid <=> 2-Dehydropantoate. 5,10-Methylenetetrahydrofolate + 3-Methyl-2-oxobutanoic acid + H2O <=> Tetrahydrofolate + 2-Dehydropantoate (R01226, EC 2.1.2.11). Catalysed by 3-methyl-2-oxobutanoate hydroxymethyltransferase: panB (L6469_04600).
3) 2-Dehydropantoate <=> (R)-Pantoate. Reaction R02472.
4) New starting compound: L-Aspartate <=> beta-Alanine. L-Aspartate <=> beta-Alanine + CO2 (R00489, EC 4.1.1.11). Catalysed by aspartate 1-decarboxylase: L6469_02535.
5) (R)-Pantoate + beta-Alanine <=> Pantothenate. ATP + (R)-Pantoate + beta-Alanine <=> AMP + Diphosphate + Pantothenate (R02473, EC 6.3.2.1). Catalysed by pantoate--beta-alanine ligase: panC (L6469_02530).

[Reaction sequence 40 (genes listed for only part of it)]
1) L-Methionine <=> S-Adenosyl-L-methionine. Orthophosphate + Diphosphate + S-Adenosyl-L-methionine <=> ATP + L-Methionine + H2O (R00177, EC 2.5.1.6). Catalysed by S-adenosylmethionine synthetase: metK (L6469_09330).
2) S-Adenosyl-L-methionine <=> S-Adenosyl-L-homocysteine. S-Adenosyl-L-methionine + DNA cytosine <=> S-Adenosyl-L-homocysteine + 5-Methylcytosine in DNA (R04858, EC 2.1.1.37). Catalysed by DNA (cytosine-5)-methyltransferase 1: L6469_06695.
3) S-Adenosyl-L-homocysteine <=> L-Homocysteine. Reaction R00192.

Name of this pathway: Metabolic pathways - Segatella baroniae
KEGG pathway sbao01100
